Gut microbiome atlas model msp_0512: Fatty acid biosynthesis
Organism: [Firmicutes] bacterium CAG:321 (metagenomic species pangenome msp_0512)
18 reactions.
The model file names no subsystems; reactions are grouped by the subsystem or pathway that their identifiers have in BiGG, VMH, KEGG or MetaCyc, so a group may be only a fragment of its pathway.

- ATP + Acetyl-CoA + H2CO3 <=> ADP + Phosphate + H+ + Malonyl-CoA in the cytosol. Acetyl-CoA:carbon-dioxide ligase (ADP-forming) (EC 6.4.1.2), no gene assigned.
- ATP + CoA + H+ + Palmitate => PPi + AMP + Palmitoyl-CoA in the cytosol. Palmitate:CoA ligase (AMP-forming) (EC 6.2.1.3), no gene assigned.
- (R)-3-Hydroxybutanoyl-[acyl-carrier protein] <=> H2O + But-2-enoyl-[acyl-carrier protein] in the cytosol. (3R)-3-Hydroxybutanoyl-[acyl-carrier-protein] hydro-lyase (EC 4.2.1.58), no gene assigned.
- NADPH + H+ + 3-oxohexadecanoyl-acp => NADP + R-3-hydroxypalmitoyl-acyl-carrierprotein- in the cytosol. (3R)-3-Hydroxypalmitoyl-[acyl-carrier-protein]:NADP+ oxidoreductase (EC 1.1.1.100, 2.3.1.85, 2.3.1.86), no gene assigned.
- R-3-hydroxypalmitoyl-acyl-carrierprotein- <=> H2O + (2E)-Hexadecenoyl-[acp] in the cytosol. (3R)-3-Hydroxypalmitoyl-[acyl-carrier-protein] hydro-lyase (EC 2.3.1.85, 2.3.1.86, 4.2.1.61), no gene assigned.
- NADPH + H+ + 3-Oxohexanoyl-[acp] => NADP + D-3-Hydroxyhexanoyl-[acp] in the cytosol. (3R)-3-Hydroxyhexanoyl-[acyl-carrier-protein]:NADP+ oxidoreductase (EC 1.1.1.100, 2.3.1.85, 2.3.1.86), no gene assigned.
- D-3-Hydroxyhexanoyl-[acp] <=> H2O + (2E)-Hexenoyl-[acp] in the cytosol. (3R)-3-Hydroxybutanoyl-[acyl-carrier-protein] hydro-lyase (EC 2.3.1.85, 2.3.1.86, 4.2.1.58), no gene assigned.
- NADPH + H+ + 3-oxodecanoyl-acp => NADP + (R)-3-Hydroxydecanoyl-[acyl-carrier protein] in the cytosol. (3R)-3-Hydroxydecanoyl-[acyl-carrier-protein]:NADP+ oxidoreductase (EC 1.1.1.100, 2.3.1.85, 2.3.1.86), no gene assigned.
- (R)-3-Hydroxydecanoyl-[acyl-carrier protein] <=> H2O + (2E)-Decenoyl-[acp] in the cytosol. (3R)-3-Hydroxybutanoyl-[acyl-carrier-protein] hydro-lyase (EC 2.3.1.85, 2.3.1.86, 4.2.1.58, 4.2.1.60, 4.2.1.61), no gene assigned.
- NADP + (R)-3-Hydroxybutanoyl-[acyl-carrier protein] <=> NADPH + H+ + Acetoacetyl-ACP in the cytosol. (3R)-3-Hydroxybutanoyl-[acyl-carrier protein]:NADP+ oxidoreductase (EC 1.1.1.100, 2.3.1.85, 2.3.1.86), no gene assigned.
- NADPH + H+ + 3-oxododecanoyl-acp => NADP + D-3-Hydroxydodecanoyl-[acp] in the cytosol. (3R)-3-Hydroxydodecanoyl-[acyl-carrier-protein]:NADP+ oxidoreductase (EC 1.1.1.100, 2.3.1.85, 2.3.1.86), no gene assigned.
- D-3-Hydroxydodecanoyl-[acp] <=> H2O + (2E)-Dodecenoyl-[acp] in the cytosol. (3R)-3-Hydroxybutanoyl-[acyl-carrier-protein] hydro-lyase (EC 2.3.1.85, 2.3.1.86, 4.2.1.58, 4.2.1.60, 4.2.1.61), no gene assigned.
- NADPH + H+ + 3-oxooctanoyl-acp => NADP + (R)-3-Hydroxyoctanoyl-[acyl-carrier protein] in the cytosol. (3R)-3-Hydroxyoctanoyl-[acyl-carrier-protein]:NADP+ oxidoreductase (EC 1.1.1.100, 2.3.1.85, 2.3.1.86), no gene assigned.
- (R)-3-Hydroxyoctanoyl-[acyl-carrier protein] <=> H2O + (2E)-Octenoyl-[acp] in the cytosol. (3R)-3-Hydroxybutanoyl-[acyl-carrier-protein] hydro-lyase (EC 2.3.1.85, 2.3.1.86, 4.2.1.58, 4.2.1.59, 4.2.1.61), no gene assigned.
- NADPH + H+ + 3-oxotetradecanoyl-acp => NADP + HMA in the cytosol. (3R)-3-Hydroxytetradecanoyl-[acyl-carrier-protein]:NADP+ (EC 1.1.1.100, 2.3.1.85, 2.3.1.86), no gene assigned.
- HMA <=> H2O + (2E)-Tetradecenoyl-[acp] in the cytosol. (3R)-3-Hydroxypalmitoyl-[acyl-carrier-protein] hydro-lyase (EC 2.3.1.85, 2.3.1.86, 4.2.1.61), no gene assigned.
- NADPH + H+ + 3-Oxostearoyl-[acp] => NADP + 3-Hydroxystearoyl-[acp] in the cytosol. 3oxoacyl-acp reductase (c18:0) (EC 1.1.1.100), no gene assigned.
- H2O + (2E)-Octadecenoyl-[acp] => 3-Hydroxystearoyl-[acp] in the cytosol. 3hydroxyacyl-acp dehydratase (c18:0) (EC 4.2.1.-), no gene assigned.